Cardiolipin Biosynthesis CL(i-14:0/a-17:0/a-17:0/i-22:0) (SMP0061534, PW062486)

Organism: Homo sapiens
Category: Disease

Summary:
Cardiolipin (CL) is an important component of the inner mitochondrial membrane where it constitutes about 20% of the total lipid composition. It is essential for the optimal function of numerous enzymes that are involved in mitochondrial energy metabolism. (Wikipedia) Cardiolipin biosynthesis occurs mainly in the mitochondria, but there also exists an alternative synthesis route for CDP-diacylglycerol that takes place in the endoplasmic reticulum. This second route may supplement this pathway. All membrane-localized enzymes are coloured dark green in the image. First, dihydroxyacetone phosphate (or glycerone phosphate) from glycolysis is used by the cytosolic enzyme glycerol-3-phosphate dehydrogenase [NAD(+)] to synthesize sn-glycerol 3-phosphate. Second, the mitochondrial outer membrane enzyme glycerol-3-phosphate acyltransferase esterifies an acyl-group to the sn-1 position of sn-glycerol 3-phosphate to form 1-acyl-sn-glycerol 3-phosphate (lysophosphatidic acid or LPA). Third, the enzyme 1-acyl-sn-glycerol-3-phosphate acyltransferase converts LPA into phosphatidic acid (PA or 1,2-diacyl-sn-glycerol 3-phosphate) by esterifying an acyl-group to the sn-2 position of the glycerol backbone. PA is then transferred to the inner mitochondrial membrane to continue cardiolipin synthesis. Fourth, magnesium-dependent phosphatidate cytidylyltransferase catalyzes the conversion of PA into CDP-diacylglycerol. Fifth, CDP-diacylglycerol--glycerol-3-phosphate 3-phosphatidyltransferase synthesizes phosphatidylglycerophosphate (PGP). Sixth, phosphatidylglycerophosphatase and protein-tyrosine phosphatase dephosphorylates PGP to form phosphatidylglycerol (PG). Last, cardiolipin synthase catalyzes the synthesis of cardiolipin by transferring a phosphatidyl group from a second CDP-diacylglycerol to PG. It requires a divalent metal cation cofactor. Newly synthesized cardiolipins undergo remodeling, a process carried out by the enzyme tafazzin. A mutated tafazzin gene disrupts this post-synthetic remodeling and causes Barth syndrome (BTHS), an X-linked human disease (PMID: 16973164). BTHS patients seem to lack acyl specificity and consequently, many potential cardiolipin species can exist (PMID: 16226238).

Steps:
1. NADH + Dihydroxyacetone phosphate + Hydrogen Ion => NAD + Glycerol 3-phosphate; enzyme: Glycerol-3-phosphate dehydrogenase [NAD(+)], cytoplasmic (GPD1)
2. Isotetradecanoyl-CoA + Glycerol 3-phosphate => Coenzyme A + LPA(i-14:0/0:0); enzyme: Glycerol-3-phosphate acyltransferase 1, mitochondrial (GPAM)
3. LPA(i-14:0/0:0) + Anteisoheptadecanoyl-CoA => Coenzyme A + PA(i-14:0/a-17:0); enzyme: 1-acyl-sn-glycerol-3-phosphate acyltransferase epsilon (AGPAT5)
4. PA(i-14:0/a-17:0) + Cytidine triphosphate => CDP-DG(i-14:0/a-17:0) + Pyrophosphate; enzyme: Phosphatidate cytidylyltransferase 2 (CDS2); EC 2.7.7.41
5. CDP-DG(i-14:0/a-17:0) + Glycerol 3-phosphate => Cytidine monophosphate + PGP(i-14:0/a-17:0); enzyme: CDP-diacylglycerol--glycerol-3-phosphate 3-phosphatidyltransferase, mitochondrial (PGS1); EC 2.7.8.5
6. Water + PGP(i-14:0/a-17:0) => PG(i-14:0/a-17:0) + Phosphate; enzyme: Phosphatidylglycerophosphatase and protein-tyrosine phosphatase 1 (PTPMT1)
7. PG(i-14:0/a-17:0) + CDP-DG(a-17:0/i-22:0) => Cytidine monophosphate + CL(i-14:0/a-17:0/a-17:0/i-22:0); enzyme: Cardiolipin synthase (CRLS1)

Linked pathways:
Glycolysis via Dihydroxyacetone phosphate

Proteins:
Phosphatidate cytidylyltransferase 2 (CDS2, O95674); Cardiolipin synthase (CRLS1, Q9UJA2); CDP-diacylglycerol--glycerol-3-phosphate 3-phosphatidyltransferase, mitochondrial (PGS1, Q32NB8); Glycerol-3-phosphate acyltransferase 1, mitochondrial (GPAM, Q9HCL2); Glycerol-3-phosphate dehydrogenase [NAD(+)], cytoplasmic (GPD1, P21695); Phosphatidylglycerophosphatase and protein-tyrosine phosphatase 1 (PTPMT1, Q8WUK0); 1-acyl-sn-glycerol-3-phosphate acyltransferase epsilon (AGPAT5, Q9NUQ2)

Metabolites:
Anteisoheptadecanoyl-CoA; CDP-DG(a-17:0/i-22:0); CDP-DG(i-14:0/a-17:0); CL(i-14:0/a-17:0/a-17:0/i-22:0); Coenzyme A; Cytidine monophosphate; Cytidine triphosphate; Dihydroxyacetone phosphate; Glycerol 3-phosphate; Hydrogen Ion; Isotetradecanoyl-CoA; LPA(i-14:0/0:0); NAD; NADH; PA(i-14:0/a-17:0); PG(i-14:0/a-17:0); PGP(i-14:0/a-17:0); Phosphate; Pyrophosphate; Water

References:
PMID 16678169, PMID 21173190, PMID 22409430, PMID 18238778, PMID 16460752, PMID 24549054, PMID 7772607, PMID 14702039, PMID 17974005